A KEGG organism pathway
Organism: Janthinobacterium sp. 1_2014MBL_MicDiv (Prokaryotes > Bacteria > Betaproteobacteria > Janthinobacterium)
The steps and any description are KEGG's general ones. This genome's genes are matched to them by orthology.

Interactions and regulation (reference wiring, genes placed by orthology):
- Key: -> activation, -| inhibition, => induced expression, =| repressed expression, --- binding, -+- dissociation, ..> indirect effect, -/- lost interaction, ... state change.
- YQ44_22950 [MMAB] -> Cob(II)alamin (binding/association)

Genes:
- YQ44_22950: ATP--cobalamin adenosyltransferase [K00798; EC 2.5.1.17]
- YQ44_23365: methionine synthase [K00548; EC 2.1.1.13]

The pathway described above: Cobalamin transport and metabolism - Janthinobacterium sp. 1_2014MBL_MicDiv
KEGG pathway jaz04980
Class: Organismal Systems > Digestive system
